SRR9275548.asm1 (Gibbons-Lab/2021_microbiome_course_data): Folate Metabolism
Organism: an organism or community that the file does not name
19 reactions and 26 genes.
The model file names no subsystems; reactions are grouped by the subsystem or pathway that their identifiers have in BiGG, VMH, KEGG or MetaCyc, so a group may be only a fragment of its pathway.

- 2-Amino-4-hydroxy-6-(erythro-1,2,3-trihydroxypropyl)dihydropteridine triphosphate + 3 H2O → Dihydroneopterin + 2 H+ + 3 Phosphate in the cytosol. Alkaline phosphatase  Dihydroneopterin (EC 3.1.3.1), encoded by k141_182_1 or k141_435_4 or k141_566_29.
- Folate + NADPH + H+ → 7,8-Dihydrofolate + NADP+ in the cytosol. Folate reductase (EC 1.5.1.3), encoded by k141_449_263 or k141_966_2.
- 5-Formiminotetrahydrofolate + 2 H+ → 5,10-Methenyltetrahydrofolate + Ammonium in the cytosol. Formimidoyltransferase cyclodeaminase reversible (EC 4.3.1.4), encoded by k141_994_69 or k141_994_72.
- H2O + 5,10-Methenyltetrahydrofolate ⇌ 10-Formyltetrahydrofolate + H+ in the cytosol. Methenyltetrahydrofolate cyclohydrolase (EC 1.5.1.15, 3.5.4.9), encoded by k141_289_61 or k141_469_17 or k141_994_72.
- 10-Formyltetrahydrofolate + H2O → Formate + H+ + 5,6,7,8-Tetrahydrofolate in the cytosol. Formyltetrahydrofolate deformylase (EC 3.5.1.10), encoded by k141_1477_7.
- ATP + Formate + 5,6,7,8-Tetrahydrofolate → 10-Formyltetrahydrofolate + ADP + Phosphate in the cytosol. Formate-tetrahydrofolate ligase (EC 6.3.4.3), encoded by k141_289_61 or k141_469_17.
- Glycine + NAD+ + 5,6,7,8-Tetrahydrofolate → CO2 + 5,10-Methylenetetrahydrofolate + NADH + Ammonium in the cytosol. Glycine Cleavage System (EC 1.4.4.2, 1.8.1.4, 2.1.2.10), encoded by k141_513_15 or (k141_1350_223 and k141_289_65 and k141_513_15 and k141_849_60).
- 5,10-Methylenetetrahydrofolate + NADP+ ⇌ 5,10-Methenyltetrahydrofolate + NADPH in the cytosol. Methylenetetrahydrofolate dehydrogenase (NADP) (EC 1.5.1.5), encoded by k141_289_61 or k141_469_17.
- H2O + 5,10-Methenyltetrahydrofolate → 10-Formyltetrahydrofolate + H+ in the cytosol. Methenyltetrahydrofolate cyclohydrolase (EC 1.5.1.15, 3.5.4.9), encoded by k141_469_17.
- H2O + 5,10-Methenyltetrahydrofolate → 5-Formyltetrahydrofolate + H+ in the cytosol. Tetrahydrofolate aminomethyltransferase (EC 2.1.2.10), encoded by k141_195_112 or k141_864_4.
- 5-Formyltetrahydrofolate + H+ → H2O + 5,10-Methenyltetrahydrofolate in the cytosol. Aminomethyltransferase (EC 2.1.2.10), encoded by k141_849_60.
- 5-Formyltetrahydrofolate + ATP → ADP + 5,10-Methenyltetrahydrofolate + Phosphate in the cytosol. 5 formethyltetrahydrofolate cyclo ligase (EC 6.3.3.2), encoded by k141_1726_108.
- 5-Formyltetrahydrofolate + L-Glutamate → N-Formyl-L-glutamate + 5,6,7,8-Tetrahydrofolate in the cytosol. 5-Formyltetrahydrofolate (EC 2.1.2.5), encoded by k141_994_69.
- 5,10-Methylenetetrahydrofolate + NAD+ → 5,10-Methenyltetrahydrofolate + NADH in the cytosol. Methylenetetrahydrofolate dehydrogenase  NAD (EC 1.5.1.15), encoded by k141_469_17.
- 2 H+ + 5,10-Methylenetetrahydrofolate + NADH → 5-Methyltetrahydrofolate + NAD+ in the cytosol. 5,10-methylenetetrahydrofolate reductase (NADH) (EC 1.5.1.20), encoded by k141_449_155.
- 2 H+ + 5,10-Methylenetetrahydrofolate + NADPH → 5-Methyltetrahydrofolate + NADP+ in the cytosol. 5 10 methylenetetrahydrofolatereductase  NADPH (EC 1.5.1.20), encoded by k141_1613_63 or k141_193_25.
- Glycolaldehyde + H2O + NAD+ → Glycolate + 2 H+ + NADH in the cytosol. Glycolaldehyde dehydrogenase (EC 1.2.1.21), encoded by k141_449_114 or k141_758_1.
- 2 Amino 4 hydroxy 6 hydroxymethyl 7 8 dihydropteridine + ATP → 2 Amino 4 hydroxy 6 hydroxymethyl 7 8 dihydropteridine diphosphate + AMP + H+ in the cytosol. 2-amino-4-hydroxy-6-hydroxymethyldihydropteridine diphosphokinase, encoded by k141_1124_2 or k141_203_8 or k141_441_55 or k141_684_3.
- 2 Amino 4 hydroxy 6 hydroxymethyl 7 8 dihydropteridine diphosphate + 4-Aminobenzoate → Dihydropteroate + Diphosphate in the cytosol. Dihydropteroate synthase (EC 2.5.1.15), encoded by k141_441_55 or k141_684_3.